recon (ImNotaGit/MTA): Glycosylphosphatidylinositol (GPI)-anchor biosynthesis
Organism: Homo sapiens
36 reactions and 23 genes.

- phosphatidylinositol (homo sapiens) + UDP-N-acetyl-D-glucosamine → N-Acetyl-D-glucosaminylphosphatidylinositol + H+ + UDP in the cytosol. phosphatidylinositol N-acetylglucosaminyltransferase, encoded by (PIGC) and (PIGP) and (PIGH) and (PIGA) and (PIGQ) and (DPM2) or (PIGC) and (PIGQ) and (PIGP) and (PIGA) and (PIGH) and (DPM2) or (PIGP) and (PIGQ) and (PIGA) and (PIGH) and (PIGC) and (DPM2) or (PIGP) and (PIGA) and (PIGH) and (PIGQ) and (DPM2) and (PIGC) or (PIGP) and (PIGQ) and (PIGA) and (PIGH) and (PIGC) and (DPM2) or (PIGC) and (PIGP) and (PIGQ) and (PIGA) and (PIGH) and (DPM2) or (PIGC) and (PIGP) and (PIGH) and (PIGA) and (PIGQ) and (DPM2) or (PIGP) and (PIGA) and (PIGH) and (PIGQ) and (DPM2) and (PIGC) or (PIGP) and (PIGQ) and (PIGA) and (PIGH) and (PIGC) and (DPM2) or (PIGP) and (PIGQ) and (PIGA) and (PIGH) and (DPM2) and (PIGC) or (PIGQ) and (PIGP) and (PIGH) and (PIGA) and (PIGC) and (DPM2) or (PIGC) and (PIGQ) and (PIGP) and (PIGA) and (PIGH) and (DPM2) or (PIGC) and (PIGP) and (PIGQ) and (PIGA) and (PIGH) and (DPM2) or (PIGC) and (PIGP) and (PIGA) and (PIGH) and (PIGQ) and (DPM2) or (PIGP) and (PIGA) and (PIGH) and (PIGQ) and (DPM2) and (PIGC) or (PIGQ) and (PIGP) and (PIGA) and (PIGH) and (DPM2) and (PIGC) or (PIGC) and (PIGP) and (PIGA) and (PIGH) and (PIGQ) and (DPM2) or (PIGC) and (PIGQ) and (PIGP) and (PIGA) and (PIGH) and (DPM2) or (PIGC) and (PIGP) and (PIGQ) and (PIGH) and (PIGA) and (DPM2) or (PIGC) and (PIGP) and (PIGQ) and (PIGA) and (PIGH) and (DPM2) or (PIGP) and (PIGQ) and (PIGH) and (PIGA) and (DPM2) and (PIGC) or (PIGP) and (PIGA) and (PIGH) and (PIGQ) and (DPM2) and (PIGC) or (PIGC) and (PIGP) and (PIGH) and (PIGQ) and (PIGA) and (DPM2) or (PIGC) and (PIGP) and (PIGA) and (PIGH) and (PIGQ) and (DPM2) or (PIGP) and (PIGQ) and (PIGH) and (PIGA) and (DPM2) and (PIGC) or (PIGP) and (PIGQ) and (PIGA) and (PIGH) and (DPM2) and (PIGC) or (PIGC) and (PIGP) and (PIGA) and (PIGQ) and (PIGH) and (DPM2) or (PIGP) and (PIGH) and (PIGQ) and (PIGA) and (DPM2) and (PIGC) or (PIGC) and (PIGP) and (PIGQ) and (PIGA) and (PIGH) and (DPM2) or (PIGP) and (PIGQ) and (PIGA) and (PIGH) and (DPM2) and (PIGC) or (PIGC) and (PIGP) and (PIGQ) and (PIGA) and (PIGH) and (DPM2) or (PIGC) and (PIGP) and (PIGQ) and (PIGA) and (PIGH) and (DPM2) or (PIGC) and (PIGQ) and (PIGP) and (PIGA) and (PIGH) and (DPM2) or (PIGP) and (PIGA) and (PIGQ) and (PIGH) and (DPM2) and (PIGC) or (PIGP) and (PIGH) and (PIGA) and (PIGQ) and (DPM2) and (PIGC) or (PIGQ) and (PIGP) and (PIGA) and (PIGH) and (PIGC) and (DPM2) or (PIGP) and (PIGA) and (PIGH) and (PIGQ) and (PIGC) and (DPM2) or (PIGC) and (PIGP) and (PIGA) and (PIGH) and (PIGQ) and (DPM2) or (PIGP) and (PIGQ) and (PIGA) and (PIGH) and (DPM2) and (PIGC) or (PIGP) and (PIGA) and (PIGQ) and (PIGH) and (PIGC) and (DPM2) or (PIGQ) and (PIGP) and (PIGA) and (PIGH) and (PIGC) and (DPM2) or (PIGC) and (PIGP) and (PIGA) and (PIGQ) and (PIGH) and (DPM2) or (PIGP) and (PIGA) and (PIGH) and (PIGQ) and (DPM2) and (PIGC) or (PIGC) and (PIGP) and (PIGA) and (PIGH) and (PIGQ) and (DPM2) or (PIGC) and (PIGP) and (PIGH) and (PIGA) and (PIGQ) and (DPM2) or (PIGC) and (PIGP) and (PIGQ) and (PIGA) and (PIGH) and (DPM2) or (PIGC) and (PIGP) and (PIGQ) and (PIGH) and (PIGA) and (DPM2) or (PIGP) and (PIGQ) and (PIGH) and (PIGA) and (DPM2) and (PIGC) or (PIGP) and (PIGA) and (PIGH) and (PIGQ) and (DPM2) and (PIGC) or (PIGP) and (PIGC) and (PIGQ) and (PIGA) and (PIGH) and (DPM2) or (PIGP) and (PIGA) and (PIGH) and (PIGQ) and (DPM2) and (PIGC) or (PIGC) and (PIGP) and (PIGA) and (PIGH) and (PIGQ) and (DPM2) or (PIGP) and (PIGQ) and (PIGA) and (PIGH) and (DPM2) and (PIGC) or (PIGC) and (PIGP) and (PIGA) and (PIGQ) and (PIGH) and (DPM2) or (PIGP) and (PIGA) and (PIGQ) and (PIGH) and (PIGC) and (DPM2) or (PIGP) and (PIGQ) and (PIGA) and (PIGH) and (DPM2) and (PIGC) or (PIGP) and (PIGQ) and (PIGH) and (PIGA) and (PIGC) and (DPM2) or (PIGP) and (PIGQ) and (PIGA) and (PIGH) and (PIGC) and (DPM2) or (PIGP) and (PIGA) and (PIGH) and (PIGQ) and (PIGC) and (DPM2) or (PIGC) and (PIGP) and (PIGA) and (PIGQ) and (PIGH) and (DPM2) or (PIGC) and (PIGP) and (PIGQ) and (PIGA) and (PIGH) and (DPM2) or (PIGC) and (PIGP) and (PIGQ) and (PIGH) and (PIGA) and (DPM2) or (PIGC) and (PIGP) and (PIGA) and (PIGH) and (PIGQ) and (DPM2) or (PIGC) and (PIGP) and (PIGQ) and (PIGA) and (PIGH) and (DPM2) or (PIGP) and (PIGQ) and (PIGH) and (PIGA) and (PIGC) and (DPM2) or (PIGC) and (PIGQ) and (PIGP) and (PIGA) and (PIGH) and (DPM2) or (PIGP) and (PIGH) and (PIGA) and (PIGQ) and (PIGC) and (DPM2) or (PIGC) and (PIGP) and (PIGQ) and (PIGA) and (PIGH) and (DPM2) or (PIGC) and (PIGP) and (PIGQ) and (PIGA) and (PIGH) and (DPM2) or (PIGP) and (PIGH) and (PIGQ) and (PIGA) and (PIGC) and (DPM2) or (PIGP) and (PIGH) and (PIGA) and (PIGQ) and (DPM2) and (PIGC) or (PIGC) and (PIGP) and (PIGA) and (PIGQ) and (PIGH) and (DPM2).
- N-Acetyl-D-glucosaminylphosphatidylinositol + H2O → Acetate + D-glucosaminylphosphatidylinositol in the cytosol. N-acetylglucosaminylphosphatidylinositol deacetylase (EC 3.5.1.89), encoded by PIGL.
- D-glucosaminylphosphatidylinositol + Palmitoyl-CoA (n-C16:0CoA) → Coenzyme A + glucosaminyl-acylphosphatidylinositol in the cytosol. glucosaminylphosphatidyl inositol acetyltransferase, encoded by PIGW.
- 0.1 Dolichyl phosphate D-mannose, human liver homolog + glucosaminyl-acylphosphatidylinositol → 0.1 Dolichol phosphate, human liver homolog + H+ + mannosyl-glucosaminyl-acylphosphatidylinositiol (H2) in the endoplasmic reticulum. GlcN-acylPI mannosyltransferase, endoplasmic reticulum, encoded by (PIGM) and (PIGX).
- mannosyl-glucosaminyl-acylphosphatidylinositiol (H2) + phosphatidylethanolamine (homo sapiens) → diacylglycerol (homo sapiens) + phosphoethanolaminyl-mannosyl-glucosylaminyl-acylphosphatidylinositol (H5) in the endoplasmic reticulum. H2 phosphoethanolaminyl transferase, endoplasmic reticulum, encoded by (PIGN) or (PIGN).
- 0.1 Dolichyl phosphate D-mannose, human uterine homolog + phosphoethanolaminyl-mannosyl-glucosylaminyl-acylphosphatidylinositol (H5) → 0.1 Dolichol phosphate, human uterine homolog + H+ + (mannosyl),(phosphoethanolaminyl)-mannosyl-glucosylaminyl-acylphosphatidylinositol (B) in the endoplasmic reticulum. H5 mannosyltransferase, endoplasmic reticulum, encoded by PIGV.
- 0.1 Dolichyl phosphate D-mannose, human liver homolog + (mannosyl),(phosphoethanolaminyl)-mannosyl-glucosylaminyl-acylphosphatidylinositol (B) → 0.1 Dolichol phosphate, human liver homolog + H+ + (dimannosyl),(phosphoethanolaminyl)-mannosyl-glucosylaminyl-acylphosphatidylinositol (H6) in the endoplasmic reticulum. B mannosyltransferase, endoplasmic reticulum, encoded by PIGB.
- 0.1 Dolichyl phosphate D-mannose, human uterine homolog + (dimannosyl),(phosphoethanolaminyl)-mannosyl-glucosylaminyl-acylphosphatidylinositol (H6) → 0.1 Dolichol phosphate, human uterine homolog + H+ + (trimannosyl),(phosphoethanolaminyl)-mannosyl-glucosaminyl-acylphosphatidylinositol (M4C) in the endoplasmic reticulum. H6 mannosyltransferase, endoplasmic reticulum, encoded by PIGZ.
- (trimannosyl),(phosphoethanolaminyl)-mannosyl-glucosaminyl-acylphosphatidylinositol (M4C) + phosphatidylethanolamine (homo sapiens) → diacylglycerol (homo sapiens) + ({[(mannosyl),(phosphoethanolaminyl)]-dimannosyl},{phosphoethanolaminyl})-mannosyl-glucosaminyl-acylphosphatidylinositol (M4B) in the endoplasmic reticulum. M4C phosphoethanolaminyl transferase, endoplasmic reticulum, encoded by (PIGO) and (PIGF) or (PIGF) and (PIGO) or (PIGO) and (PIGF) or (PIGO) and (PIGF).
- ({[(mannosyl),(phosphoethanolaminyl)]-dimannosyl},{phosphoethanolaminyl})-mannosyl-glucosaminyl-acylphosphatidylinositol (M4B) + phosphatidylethanolamine (homo sapiens) → diacylglycerol (homo sapiens) + mannosyl-3-(phosphoethanolaminyl-mannosyl)-glucosaminyl-acylphosphatidylinositol (M4A) in the endoplasmic reticulum. M4B phosphoethanolaminyl transferase, endoplasmic reticulum, encoded by (PIGF) and (PIGG) or (PIGF) and (PIGG).
- mannosyl-3-(phosphoethanolaminyl-mannosyl)-glucosaminyl-acylphosphatidylinositol (M4A) + glycophosphatidylinositol (GPI)-anchored protein precursor → glycophosphatidylinositol (GPI) signal sequence (C-terminal peptide) + mannosyl-3-(phosphoethanolaminyl-mannosyl)-glucosaminyl-acylphosphatidylinositol-Protein (M4A) in the endoplasmic reticulum. M4A transamidase, endoplasmic reticulum, encoded by (PIGK) and (GPAA1) and (PIGU) and (PIGS).
- ({[(mannosyl),(phosphoethanolaminyl)]-dimannosyl},{phosphoethanolaminyl})-mannosyl-glucosaminyl-acylphosphatidylinositol (M4B) + glycophosphatidylinositol (GPI)-anchored protein precursor → glycophosphatidylinositol (GPI) signal sequence (C-terminal peptide) + ({[(mannosyl),(phosphoethanolaminyl)]-dimannosyl},{phosphoethanolaminyl})-mannosyl-glucosaminyl-acylphosphatidylinositol-Protein (M4B) in the endoplasmic reticulum. M4B transamidase, endoplasmic reticulum, encoded by (PIGK) and (PIGU) and (GPAA1) and (PIGS) and (PIGT).
- 0.1 Dolichyl phosphate D-mannose, human liver homolog + (dimannosyl),(phosphoethanolaminyl)-mannosyl-glucosylaminyl-acylphosphatidylinositol (H6) → 0.1 Dolichol phosphate, human liver homolog + H+ + (trimannosyl),(phosphoethanolaminyl)-mannosyl-glucosaminyl-acylphosphatidylinositol (M4C) in the endoplasmic reticulum. H6 mannosyltransferase, endoplasmic reticulum, encoded by PIGZ.
- (dimannosyl),(phosphoethanolaminyl)-mannosyl-glucosylaminyl-acylphosphatidylinositol (H6) + phosphatidylethanolamine (homo sapiens) → diacylglycerol (homo sapiens) + (phosphoethanolaminyl-dimannosyl),(phosphoethanolaminyl)-mannosyl-glucosaminyl-acylphosphatidylinositol (H7) in the endoplasmic reticulum. H6 phosphoethanolaminyl transferase, endoplasmic reticulum, encoded by (PIGO) and (PIGF) or (PIGO) and (PIGF) or (PIGF) and (PIGO) or (PIGO) and (PIGF).
- 0.1 Dolichyl phosphate D-mannose, human liver homolog + (phosphoethanolaminyl-dimannosyl),(phosphoethanolaminyl)-mannosyl-glucosaminyl-acylphosphatidylinositol (H7) → 0.1 Dolichol phosphate, human liver homolog + H+ + ({[(mannosyl),(phosphoethanolaminyl)]-dimannosyl},{phosphoethanolaminyl})-mannosyl-glucosaminyl-acylphosphatidylinositol (M4B) in the endoplasmic reticulum. H7 mannosyltransferase, endoplasmic reticulum, encoded by PIGZ.
- 0.1 Dolichyl phosphate D-mannose, human uterine homolog + (phosphoethanolaminyl-dimannosyl),(phosphoethanolaminyl)-mannosyl-glucosaminyl-acylphosphatidylinositol (H7) → 0.1 Dolichol phosphate, human uterine homolog + H+ + ({[(mannosyl),(phosphoethanolaminyl)]-dimannosyl},{phosphoethanolaminyl})-mannosyl-glucosaminyl-acylphosphatidylinositol (M4B) in the endoplasmic reticulum. H7 mannosyltransferase, endoplasmic reticulum, encoded by PIGZ.
- (phosphoethanolaminyl-dimannosyl),(phosphoethanolaminyl)-mannosyl-glucosaminyl-acylphosphatidylinositol (H7) + glycophosphatidylinositol (GPI)-anchored protein precursor → (phosphoethanolaminyl-dimannosyl),(phosphoethanolaminyl)-mannosyl-glucosaminyl-acylphosphatidylinositol + glycophosphatidylinositol (GPI) signal sequence (C-terminal peptide) in the endoplasmic reticulum. H7' transamidase, endoplasmic reticulum, encoded by (PIGK) and (GPAA1) and (PIGU) and (PIGS) and (PIGT).
- (phosphoethanolaminyl-dimannosyl),(phosphoethanolaminyl)-mannosyl-glucosaminyl-acylphosphatidylinositol + H2O → deacylated-(phosphoethanolaminyl-dimannosyl),(phosphoethanolaminyl)-mannosyl-glucosaminyl-acylphosphatidylinositol + H+ + Hexadecanoate (n-C16:0) in the endoplasmic reticulum. glycophosphatidylinositol (GPI) deacylase, endoplasmic reticulum, encoded by PGAP1.
- (phosphoethanolaminyl-dimannosyl),(phosphoethanolaminyl)-mannosyl-glucosaminyl-acylphosphatidylinositol (H7) + phosphatidylethanolamine (homo sapiens) → diacylglycerol (homo sapiens) + glycophosphatidylinositol (GPI) anchor precursor (3-(phosphoethanolaminyl-mannosyl)-glucosaminyl-acylphosphatidylinositol) (H8) in the endoplasmic reticulum. H7 phosphoethanolaminyl transferase, endoplasmic reticulum, encoded by (PIGF) and (PIGG) or (PIGF) and (PIGG).
- 0.1 Dolichyl phosphate D-mannose, human uterine homolog + glycophosphatidylinositol (GPI) anchor precursor (3-(phosphoethanolaminyl-mannosyl)-glucosaminyl-acylphosphatidylinositol) (H8) → 0.1 Dolichol phosphate, human uterine homolog + H+ + mannosyl-3-(phosphoethanolaminyl-mannosyl)-glucosaminyl-acylphosphatidylinositol (M4A) in the endoplasmic reticulum. H8 mannosyltransferase, endoplasmic reticulum, encoded by PIGZ.
- glycophosphatidylinositol (GPI) anchor precursor (3-(phosphoethanolaminyl-mannosyl)-glucosaminyl-acylphosphatidylinositol) (H8) + glycophosphatidylinositol (GPI)-anchored protein precursor → glycophosphatidylinositol (GPI)-anchored protein + glycophosphatidylinositol (GPI) signal sequence (C-terminal peptide) in the endoplasmic reticulum. H8 transamidase, endoplasmic reticulum, encoded by (PIGK) and (PIGU) and (GPAA1) and (PIGS) and (PIGT).
- glycophosphatidylinositol (GPI)-anchored protein + H2O → deacylated-glycophosphatidylinositol (GPI)-anchored protein + H+ + Hexadecanoate (n-C16:0) in the endoplasmic reticulum. glycophosphatidylinositol (GPI) deacylase, endoplasmic reticulum, encoded by PGAP1.
- 0.1 Dolichyl phosphate D-mannose, human liver homolog + glycophosphatidylinositol (GPI) anchor precursor (3-(phosphoethanolaminyl-mannosyl)-glucosaminyl-acylphosphatidylinositol) (H8) → 0.1 Dolichol phosphate, human liver homolog + H+ + mannosyl-3-(phosphoethanolaminyl-mannosyl)-glucosaminyl-acylphosphatidylinositol (M4A) in the endoplasmic reticulum. H8 mannosyltransferase, endoplasmic reticulum, encoded by PIGZ.
- 0.1 Dolichyl phosphate D-mannose, human uterine homolog + (mannosyl),(phosphoethanolaminyl)-mannosyl-glucosylaminyl-acylphosphatidylinositol (B) → 0.1 Dolichol phosphate, human uterine homolog + H+ + (dimannosyl),(phosphoethanolaminyl)-mannosyl-glucosylaminyl-acylphosphatidylinositol (H6) in the endoplasmic reticulum. B mannosyltransferase, endoplasmic reticulum, encoded by PIGB.
- 0.1 Dolichyl phosphate D-mannose, human liver homolog + phosphoethanolaminyl-mannosyl-glucosylaminyl-acylphosphatidylinositol (H5) → 0.1 Dolichol phosphate, human liver homolog + H+ + (mannosyl),(phosphoethanolaminyl)-mannosyl-glucosylaminyl-acylphosphatidylinositol (B) in the endoplasmic reticulum. H5 mannosyltransferase, endoplasmic reticulum, encoded by PIGV.
- 0.1 Dolichyl phosphate D-mannose, human liver homolog + mannosyl-glucosaminyl-acylphosphatidylinositiol (H2) → 0.1 Dolichol phosphate, human liver homolog + H+ + dimannosyl-glucosaminyl-acylphosphatidylinositol (H3) in the endoplasmic reticulum. H2 mannosyltransferase, endoplasmic reticulum, encoded by PIGV.
- 0.1 Dolichyl phosphate D-mannose, human liver homolog + dimannosyl-glucosaminyl-acylphosphatidylinositol (H3) → 0.1 Dolichol phosphate, human liver homolog + H+ + trimannosyl-glucosaminyl-acylphosphatidylinositol (H4) in the endoplasmic reticulum. H3 mannosyltransferase, endoplasmic reticulum, encoded by PIGB.
- trimannosyl-glucosaminyl-acylphosphatidylinositol (H4) + phosphatidylethanolamine (homo sapiens) → diacylglycerol (homo sapiens) + phosphoethanolaminyl-trimannosyl-glucosaminyl-acylphosphatidylinositol (H6') in the endoplasmic reticulum. H4 phosphoethanolaminyl transferase, endoplasmic reticulum, encoded by (PIGO) and (PIGF) or (PIGO) and (PIGF) or (PIGF) and (PIGO) or (PIGO) and (PIGF).
- phosphoethanolaminyl-trimannosyl-glucosaminyl-acylphosphatidylinositol (H6') + phosphatidylethanolamine (homo sapiens) → diacylglycerol (homo sapiens) + (phosphoethanolaminyl-dimannosyl),(phosphoethanolaminyl)-mannosyl-glucosaminyl-acylphosphatidylinositol (H7) in the endoplasmic reticulum. H6' phosphoethanolaminyl transferase, endoplasmic reticulum, encoded by (PIGN) or (PIGN).
- phosphoethanolaminyl-trimannosyl-glucosaminyl-acylphosphatidylinositol (H6') + phosphatidylethanolamine (homo sapiens) → diacylglycerol (homo sapiens) + (phosphoethanolaminyl-mannosyl),(phosphoethanolaminyl)-dimannosyl-glucosaminyl-acylphosphatidylinositol (H7') in the endoplasmic reticulum. H6' phosphoethanolaminyl transferase, endoplasmic reticulum, encoded by (PIGF) and (PIGG) or (PIGF) and (PIGG).
- (phosphoethanolaminyl-mannosyl),(phosphoethanolaminyl)-dimannosyl-glucosaminyl-acylphosphatidylinositol (H7') + phosphatidylethanolamine (homo sapiens) → diacylglycerol (homo sapiens) + glycophosphatidylinositol (GPI) anchor precursor (3-(phosphoethanolaminyl-mannosyl)-glucosaminyl-acylphosphatidylinositol) (H8) in the endoplasmic reticulum. H7' phosphoethanolaminyl transferase, endoplasmic reticulum, encoded by (PIGN) or (PIGN).
- trimannosyl-glucosaminyl-acylphosphatidylinositol (H4) + phosphatidylethanolamine (homo sapiens) → diacylglycerol (homo sapiens) + (dimannosyl),(phosphoethanolaminyl)-mannosyl-glucosylaminyl-acylphosphatidylinositol (H6) in the endoplasmic reticulum. H4 phosphoethanolaminyl transferase, endoplasmic reticulum, encoded by (PIGN) or (PIGN).
- 0.1 Dolichyl phosphate D-mannose, human uterine homolog + dimannosyl-glucosaminyl-acylphosphatidylinositol (H3) → 0.1 Dolichol phosphate, human uterine homolog + H+ + trimannosyl-glucosaminyl-acylphosphatidylinositol (H4) in the endoplasmic reticulum. H3 mannosyltransferase, endoplasmic reticulum, encoded by PIGB.
- dimannosyl-glucosaminyl-acylphosphatidylinositol (H3) + phosphatidylethanolamine (homo sapiens) → diacylglycerol (homo sapiens) + (mannosyl),(phosphoethanolaminyl)-mannosyl-glucosylaminyl-acylphosphatidylinositol (B) in the endoplasmic reticulum. H3 phosphoethanolaminyl transferase, endoplasmic reticulum, encoded by (PIGN) or (PIGN).
- 0.1 Dolichyl phosphate D-mannose, human uterine homolog + mannosyl-glucosaminyl-acylphosphatidylinositiol (H2) → 0.1 Dolichol phosphate, human uterine homolog + H+ + dimannosyl-glucosaminyl-acylphosphatidylinositol (H3) in the endoplasmic reticulum. H2 mannosyltransferase, endoplasmic reticulum, encoded by PIGV.
- 0.1 Dolichyl phosphate D-mannose, human uterine homolog + glucosaminyl-acylphosphatidylinositol → 0.1 Dolichol phosphate, human uterine homolog + H+ + mannosyl-glucosaminyl-acylphosphatidylinositiol (H2) in the endoplasmic reticulum. GlcN-acylPI mannosyltransferase, endoplasmic reticulum, encoded by (PIGM) and (PIGX).

Genes: PIGN, PIGF, PIGG, PIGO, PGAP1, PIGZ, PIGV, PIGB, PIGK, PIGU, GPAA1, PIGS, PIGT, PIGC, PIGP, PIGH, PIGA, PIGQ, DPM2, PIGL, PIGW, PIGM, PIGX